One subsystem of EMBL GEMs Intestinibacter bartlettii DSM 16795, a genome-scale metabolic model of Intestinibacter bartlettii DSM 16795: 10 reactions and 5 genes.
The model file names no subsystems; reactions are grouped by the subsystem or pathway that their identifiers have in BiGG, VMH, KEGG or MetaCyc, so a group may be only a fragment of its pathway.

reaction | equation | compartment | EC | gene rule | PMID
Murein D,D-carboxypeptidase (murein5p3p) (periplasm) | H2O + Two linked disacharide pentapeptide and tripeptide murein units (uncrosslinked, middle of chain) → D-Alanine + Two linked disacharide tetrapeptide and tripeptide murein units (uncrosslinked, middle of chain) | periplasm | 3.4.16.4 | WP_007287848.1 | -
Murein polymerizing transglycosylase | 2 Undecaprenyl-diphospho-N-acetylmuramoyl-(N-acetylglucosamine)-L-ala-D-glu-meso-2,6-diaminopimeloyl-D-ala-D-ala [cytosol] → 2 H+ [cytosol] + 2 Undecaprenyl diphosphate [cytosol] + Two linked disacharide pentapeptide murein units (uncrosslinked, middle of chain) [periplasm] | several | - | NQ514_RS10085 or NQ514_RS10780 or (murJ and NQ514_RS10085) | -
Murein crosslinking transpeptidase 1A:(A2pm->D-ala) (periplasm) | Two linked disacharide pentapeptide murein units (uncrosslinked, middle of chain) → D-Alanine + Two disacharide linked murein units, pentapeptide crosslinked tetrapeptide (A2pm->D-ala) (middle of chain) | periplasm | - | NQ514_RS06395 or NQ514_RS10085 | -
Murein D,D-carboxypeptidase (murein5px4p) (periplasm) | H2O + Two disacharide linked murein units, pentapeptide crosslinked tetrapeptide (A2pm->D-ala) (middle of chain) → D-Alanine + Two disacharide linked murein units, tetrapeptide corsslinked tetrapeptide (A2pm->D-ala) (middle of chain) | periplasm | 3.4.16.4 | WP_007287848.1 | -
Murein crosslinking transpeptidase 1B:(A2pm->A2pm) (periplasm) | Two linked disacharide pentapeptide murein units (uncrosslinked, middle of chain) → D-Alanyl-D-alanine + Two disacharide linked murein units, pentapeptide corsslinked tripeptide (A2pm->A2pm) (middle of chain) | periplasm | - | NQ514_RS06395 or NQ514_RS10085 | -
Murein D,D-carboxypeptidase (murein5p5p) (periplasm) | H2O + Two linked disacharide pentapeptide murein units (uncrosslinked, middle of chain) → D-Alanine + Two linked disacharide pentapeptide and tetrapeptide murein units (uncrosslinked, middle of chain) | periplasm | 3.4.16.4 | WP_007287848.1 | -
Murein D,D-carboxypeptidase (murein5p4p) (periplasm) | H2O + Two linked disacharide pentapeptide and tetrapeptide murein units (uncrosslinked, middle of chain) → D-Alanine + Two linked disacharide tetrapeptide murein units (uncrosslinked, middle of chain) | periplasm | 3.4.16.4 | WP_007287848.1 | -
Murein polymerizing transglycosylase 2 (three linked units) | Undecaprenyl-diphospho-N-acetylmuramoyl-(N-acetylglucosamine)-L-ala-D-glu-meso-2,6-diaminopimeloyl-D-ala-D-ala [cytosol] + Two linked disacharide pentapeptide murein units (uncrosslinked, middle of chain) [periplasm] → H+ [cytosol] + Undecaprenyl diphosphate [cytosol] + Three linked disacharide pentapeptide murein units (uncrosslinked, middle of chain) [periplasm] | several | - | NQ514_RS10085 or (murJ and NQ514_RS10085) | -
Murein crosslinking transpeptidase 1A:(A2pm->D-ala) (periplasm) | Three linked disacharide pentapeptide murein units (uncrosslinked, middle of chain) → 2 D-Alanine + Three disacharide linked murein units (pentapeptide crosslinked tetrapeptide (A2pm->D-ala) tetrapeptide corsslinked tetrapeptide (A2pm->D-ala)) (middle of chain) | periplasm | - | NQ514_RS06395 or NQ514_RS10085 | -
Murein D,D-carboxypeptidase (murein5px4px4p) (periplasm) | H2O + Three disacharide linked murein units (pentapeptide crosslinked tetrapeptide (A2pm->D-ala) tetrapeptide corsslinked tetrapeptide (A2pm->D-ala)) (middle of chain) → D-Alanine + Three disacharide linked murein units (tetrapeptide crosslinked tetrapeptide (A2pm->D-ala) & tetrapeptide corsslinked tetrapeptide (A2pm->D-ala)) (middle of chain) | periplasm | 3.4.16.4 | WP_007287848.1 | -

Subsystem: Murein Biosynthesis